A KEGG organism pathway
Organism: Klebsiella sp. LTGPAF-6F (Prokaryotes > Bacteria > Enterobacteria > Klebsiella) (part 7 of 11)
Projected from a reference pathway through KEGG orthologs, so not all of it need apply to this organism.

## Further reactions
  L-Leucine <=> 4-Methyl-2-oxopentanoate. L-Leucine + 2-Oxoglutarate <=> 4-Methyl-2-oxopentanoate + L-Glutamate (R01090, EC 2.6.1.42). Catalysed by branched-chain amino acid aminotransferase: BJF97_00760, BJF97_10855, BJF97_31570.
  D-Fructose 6-phosphate <=> D-Mannose 6-phosphate. D-Mannose 6-phosphate <=> D-Fructose 6-phosphate (R00772, EC 5.3.1.8). Catalysed by mannose-6-phosphate isomerase: BJF97_16055.
  Oxaloacetate <=> L-Aspartate. L-Aspartate + 2-Oxoglutarate <=> Oxaloacetate + L-Glutamate (R00355, EC 2.6.1.1). Catalysed by aspartate aminotransferase: BJF97_07620, BJF97_10715, BJF97_13020; aspartate aminotransferase: BJF97_10435.
  Pyruvate <=> L-Alanine. L-Alanine + 2-Oxoglutarate <=> Pyruvate + L-Glutamate (R00258, EC 2.6.1.2). Catalysed by alanine-synthesizing transaminase: BJF97_20580.
  N-Acetyl-L-citrulline <=> L-Citrulline. N-Acetyl-L-citrulline + H2O <=> Acetate + L-Citrulline (R09107, EC 3.5.1.16). Catalysed by acetylornithine deacetylase: BJF97_00635, BJF97_13470.
  Anthraniloyl-CoA <=> 2-Methylquinolin-4-ol. Anthraniloyl-CoA + 2 Malonyl-CoA <=> 2-Methylquinolin-4-ol + 3 CO2 + 3 CoA (R12049, EC 2.3.1.-). Catalysed by acyl carrier protein: BJF97_11585, BJF97_23090, BJF97_27165, BJF97_27170.
  Indoleglycerol phosphate <=> Indole. Indoleglycerol phosphate <=> Indole + D-Glyceraldehyde 3-phosphate (R02340, EC 4.2.1.20). Catalysed by tryptophan synthase alpha chain: BJF97_12660; tryptophan synthase beta chain: BJF97_12665.
  Nitrogen <=> Ammonia. 16 ATP + Nitrogen + 8 Reduced ferredoxin + 8 H+ + 16 H2O <=> 16 Orthophosphate + 16 ADP + 8 Oxidized ferredoxin + 2 Ammonia + Hydrogen (R05185, EC 1.18.6.1). Catalysed by nitrogenase molybdenum-iron protein alpha chain: BJF97_19160; nitrogenase iron protein NifH: BJF97_19155; nitrogenase molybdenum-iron protein beta chain: BJF97_19165.
  Acetate <=> Acetyl-CoA. ATP + Acetate + CoA <=> AMP + Diphosphate + Acetyl-CoA (R00235, EC 6.2.1.1). Catalysed by acetyl-CoA synthetase: BJF97_01850.
  CO2 <=> Formate. CO2 + Hydrogen <=> Formate (R12754, EC 1.17.98.5). Catalysed by formate dehydrogenase (hydrogenase) / hydrogen-dependent carbon dioxide reductase: BJF97_01865, BJF97_01870, BJF97_16705, BJF97_17495, BJF97_17500.
  5,10-Methylenetetrahydrofolate <=> 5-Methyltetrahydrofolate. 5-Methyltetrahydrofolate + NAD+ <=> 5,10-Methylenetetrahydrofolate + NADH + H+ (R07168, EC 1.5.1.54). Catalysed by methylenetetrahydrofolate reductase (NADH): BJF97_00600.
  Thiamin monophosphate <=> Thiamine. Thiamin monophosphate + H2O <=> Thiamine + Orthophosphate (R02135, EC 3.1.3.1, 3.1.3.100). Catalysed by alkaline phosphatase: BJF97_06690; ribosome biogenesis GTPase / thiamine phosphate phosphatase: BJF97_03195.
  L-Threonine <=> 2-Oxobutanoate. L-Threonine <=> 2-Oxobutanoate + Ammonia (R00996, EC 4.3.1.19). Catalysed by threonine dehydratase: BJF97_00770, BJF97_31560.
  7,8-Dihydroneopterin 3'-triphosphate <=> 6-Pyruvoyltetrahydropterin. 7,8-Dihydroneopterin 3'-triphosphate <=> 6-Pyruvoyltetrahydropterin + Triphosphate (R04286, EC 4.2.3.12). Catalysed by 6-pyruvoyltetrahydropterin/6-carboxytetrahydropterin synthase: BJF97_23385.
  N-Acetyl-D-mannosamine <=> N-Acetyl-D-mannosamine 6-phosphate. ATP + N-Acetyl-D-mannosamine <=> ADP + N-Acetyl-D-mannosamine 6-phosphate (R02705, EC 2.7.1.60). Catalysed by N-acylmannosamine kinase: BJF97_26060.
  Ammonia <=> L-Glutamine. ATP + L-Glutamate + Ammonia <=> ADP + Orthophosphate + L-Glutamine (R00253, EC 6.3.1.2). Catalysed by glutamine synthetase: BJF97_00125.
  (2R)-3-Sulfolactate <=> 3-Sulfopyruvate. (2R)-3-Sulfolactate + NAD+ <=> 3-Sulfopyruvate + NADH + H+ (R07136, EC 1.1.1.37). Catalysed by malate dehydrogenase: BJF97_26170.
  L-Aspartate 4-semialdehyde <=> L-2,4-Diaminobutanoate. L-Glutamate + L-Aspartate 4-semialdehyde <=> 2-Oxoglutarate + L-2,4-Diaminobutanoate (R06977, EC 2.6.1.76). Catalysed by diaminobutyrate-2-oxoglutarate transaminase: BJF97_14535.
  4-Maleylacetoacetate <=> 4-Fumarylacetoacetate (R03181, EC 5.2.1.2). Catalysed by maleylacetoacetate isomerase: BJF97_19865.
  3-Oxopropanoate <=> Acetyl-CoA. 3-Oxopropanoate + CoA + NAD+ <=> Acetyl-CoA + CO2 + NADH + H+ (R00705, EC 1.2.1.18, 1.2.1.27). Catalysed by malonate-semialdehyde dehydrogenase (acetylating) / methylmalonate-semialdehyde dehydrogenase: BJF97_03550, BJF97_03755.
  3-Oxopropanoate <=> Acetyl-CoA. 3-Oxopropanoate + CoA + NADP+ <=> Acetyl-CoA + CO2 + NADPH + H+ (R00706, EC 1.2.1.18). Catalysed by malonate-semialdehyde dehydrogenase (acetylating) / methylmalonate-semialdehyde dehydrogenase: BJF97_03550, BJF97_03755.
  O-Phospho-L-homoserine <=> L-Threonine. O-Phospho-L-homoserine + H2O <=> L-Threonine + Orthophosphate (R01466, EC 4.2.3.1). Catalysed by threonine synthase: BJF97_04705.
  Reduced FMN <=> FMN. Reduced FMN + NAD+ <=> FMN + NADH + H+ (R05705, EC 1.5.1.36, 1.5.1.41). Catalysed by flavin reductase (NADH): BJF97_04285; NAD(P)H-flavin reductase: BJF97_01140.
  1-Dephospho-KDO2-lipid A <=> 1-PEtN-KDO2-lipid A. Phosphatidylethanolamine + 1-Dephospho-KDO2-lipid A <=> Diacylglycerol + 1-PEtN-KDO2-lipid A (R12202, EC 2.7.8.43). Catalysed by lipid A ethanolaminephosphotransferase: BJF97_09355.
  L-Serine <=> Pyruvate. L-Serine <=> Pyruvate + Ammonia (R00220, EC 4.3.1.17, 4.3.1.19). Catalysed by L-serine dehydratase: BJF97_14795, BJF97_17810, BJF97_23490; threonine dehydratase: BJF97_00770, BJF97_31560.
  8-Amino-7-(carboxyamino)nonanoate <=> Dethiobiotin. 8-Amino-7-(carboxyamino)nonanoate + ATP <=> Dethiobiotin + ADP + Orthophosphate (R12934, EC 6.3.3.3). Catalysed by dethiobiotin synthetase: BJF97_09330, BJF97_15755.
  Decaprenol phosphate + UDP-N-acetyl-D-glucosamine <=> GlcNAc-pyrophosphoryldecaprenol. UDP-N-acetyl-D-glucosamine + Decaprenol phosphate <=> UMP + GlcNAc-pyrophosphoryldecaprenol (R12075, EC 2.7.8.35). Catalysed by UDP-GlcNAc:undecaprenyl-phosphate/decaprenyl-phosphate GlcNAc-1-phosphate transferase: BJF97_00855.
  1D-myo-Inositol 3-phosphate <=> myo-Inositol. 1D-myo-Inositol 3-phosphate + H2O <=> myo-Inositol + Orthophosphate (R01187, EC 3.1.3.25). Catalysed by myo-inositol-1(or 4)-monophosphatase: BJF97_08360, BJF97_21570.
  Glycerone <=> Glycerone phosphate. ATP + Glycerone <=> ADP + Glycerone phosphate (R01011, EC 2.7.1.29). Catalysed by glycerone kinase: BJF97_25400, BJF97_29770.
  6-Phospho-D-gluconate <=> 2-Dehydro-3-deoxy-6-phospho-D-gluconate. 6-Phospho-D-gluconate <=> 2-Dehydro-3-deoxy-6-phospho-D-gluconate + H2O (R02036, EC 4.2.1.12). Catalysed by phosphogluconate dehydratase: BJF97_18035.
  (S)-Malate <=> Pyruvate + CO2. (S)-Malate + NADP+ <=> Pyruvate + CO2 + NADPH + H+ (R00216, EC 1.1.1.40). Catalysed by malate dehydrogenase (oxaloacetate-decarboxylating)(NADP+): BJF97_21225.
  2-Oxo-2,3-dihydrofuran-5-acetate <=> 3-Oxoadipate. 2-Oxo-2,3-dihydrofuran-5-acetate + H2O <=> 3-Oxoadipate (R02991, EC 3.1.1.24). Catalysed by 3-oxoadipate enol-lactonase: BJF97_15910.
  sn-Glycerol 3-phosphate <=> 1-Acyl-sn-glycerol 3-phosphate. sn-Glycerol 3-phosphate + Acyl-CoA <=> 1-Acyl-sn-glycerol 3-phosphate + CoA (R00851, EC 2.3.1.15). Catalysed by glycerol-3-phosphate O-acyltransferase: BJF97_01640.
  1-Acyl-sn-glycerol 3-phosphate <=> Phosphatidate. Phosphatidate + CoA <=> 1-Acyl-sn-glycerol 3-phosphate + Acyl-CoA (R02241, EC 2.3.1.51). Catalysed by 1-acyl-sn-glycerol-3-phosphate acyltransferase: BJF97_25145.
  (S)-1-Pyrroline-5-carboxylate <=> L-Proline. L-Proline + NAD+ <=> (S)-1-Pyrroline-5-carboxylate + NADH + H+ (R01248, EC 1.5.1.2). Catalysed by pyrroline-5-carboxylate reductase: BJF97_06700, BJF97_15275.
  1,6-Anhydro-N-acetyl-beta-muramate <=> N-Acetylmuramic acid 6-phosphate. ATP + 1,6-Anhydro-N-acetyl-beta-muramate + H2O <=> ADP + N-Acetylmuramic acid 6-phosphate (R12755, EC 2.7.1.170). Catalysed by anhydro-N-acetylmuramic acid kinase: BJF97_16195.
  Prephenate <=> L-Arogenate. Oxaloacetate + L-Arogenate <=> L-Aspartate + Prephenate (R01731, EC 2.6.1.57). Catalysed by aromatic-amino-acid transaminase: BJF97_01700.
  Benzaldehyde <=> Benzoate. Benzaldehyde + NAD+ + H2O <=> Benzoate + NADH + H+ (R01419, EC 1.2.1.28). Catalysed by benzaldehyde dehydrogenase (NAD): BJF97_13985.
  L-Ornithine <=> D-Ornithine (R00672, EC 5.1.1.10). Catalysed by amino-acid racemase: BJF97_23995.
  L-Arogenate <=> L-Phenylalanine. L-Arogenate <=> L-Phenylalanine + H2O + CO2 (R00691, EC 4.2.1.51, 4.2.1.91). Catalysed by cyclohexadienyl dehydratase: BJF97_22500; chorismate mutase / prephenate dehydratase: BJF97_21855.
  N-Acetyl-D-glucosamine <=> N-Acetyl-D-glucosamine 6-phosphate. ATP + N-Acetyl-D-glucosamine <=> ADP + N-Acetyl-D-glucosamine 6-phosphate (R01201, EC 2.7.1.59). Catalysed by N-acetylglucosamine kinase: BJF97_11715.
  Nitrate <=> Nitrite. Nitrate + Hydroquinone <=> Nitrite + Quinone + H2O (R09497, EC 1.7.5.1). Catalysed by nitrate reductase / nitrite oxidoreductase, alpha subunit: BJF97_14225, BJF97_17275; nitrate reductase / nitrite oxidoreductase, beta subunit: BJF97_14220, BJF97_17270; nitrate reductase gamma subunit: BJF97_14210, BJF97_17260.
  UDP-glucuronate <=> UDP-D-galacturonate (R01385, EC 5.1.3.6). Catalysed by UDP-glucuronate 4-epimerase: BJF97_19350.
  UDP-alpha-D-galactose <=> UDP-alpha-D-galactofuranose (R00505, EC 5.4.99.9). Catalysed by UDP-galactopyranose mutase: BJF97_19330.
  Hexadecanoic acid <=> Palmitoyl-CoA. ATP + Hexadecanoic acid + CoA <=> AMP + Palmitoyl-CoA + Diphosphate (R01280, EC 6.2.1.3). Catalysed by long-chain-fatty-acid---CoA ligase: BJF97_17735, BJF97_24270.
  Ubiquinone + NADH + H+ => Ubiquinol + NAD+. Ubiquinone + NADH + H+ + 4 H+ <=> Ubiquinol + NAD+ + 4 H+ (R11945, EC 7.1.1.2). Catalysed by NADH-quinone oxidoreductase subunit A: BJF97_20570; NADH-quinone oxidoreductase subunit B: BJF97_20565; NADH-quinone oxidoreductase subunit E: BJF97_20555; NADH-quinone oxidoreductase subunit F: BJF97_20550; NADH-quinone oxidoreductase subunit G: BJF97_20545; NADH-quinone oxidoreductase subunit H: BJF97_20540; NADH-quinone oxidoreductase subunit I: BJF97_20535; NADH-quinone oxidoreductase subunit J: BJF97_20530; NADH-quinone oxidoreductase subunit K: BJF97_20525; NADH-quinone oxidoreductase subunit L: BJF97_20520; NADH-quinone oxidoreductase subunit M: BJF97_20515; NADH-quinone oxidoreductase subunit N: BJF97_20510; NADH-quinone oxidoreductase subunit C/D: BJF97_20560.
  D-Ribose 5-phosphate <=> 5-Phospho-alpha-D-ribose 1-diphosphate. ATP + D-Ribose 5-phosphate <=> AMP + 5-Phospho-alpha-D-ribose 1-diphosphate (R01049, EC 2.7.6.1). Catalysed by ribose-phosphate pyrophosphokinase: BJF97_17395, BJF97_26670.
  2-Oxoadipate <=> Glutaryl-CoA. 2-Oxoadipate + CoA + NAD+ <=> Glutaryl-CoA + CO2 + NADH + H+ (R01933, EC 1.2.1.-). Catalysed by dihydrolipoyl dehydrogenase: BJF97_05330, BJF97_14665; 2-oxoglutarate dehydrogenase E2 component (dihydrolipoamide succinyltransferase): BJF97_08950.
  3-Dehydroshikimate <=> 3,4-Dihydroxybenzoate. 3-Dehydroshikimate <=> 3,4-Dihydroxybenzoate + H2O (R01627, EC 4.2.1.118). Catalysed by 3-dehydroshikimate dehydratase: BJF97_16890.
  Malonyl-[acyl-carrier protein] + Hexadecanoyl-[acp] <=> 3-Oxostearoyl-[acp]. Hexadecanoyl-[acp] + Malonyl-[acyl-carrier protein] <=> 3-Oxostearoyl-[acp] + Acyl-carrier protein + CO2 (R07762, EC 2.3.1.179, 2.3.1.41). Catalysed by 3-oxoacyl-[acyl-carrier-protein] synthase I: BJF97_20780, BJF97_27215; 3-oxoacyl-[acyl-carrier-protein] synthase II: BJF97_11590, BJF97_23100, BJF97_27230.
  3-Oxostearoyl-[acp] <=> (3R)-3-Hydroxyoctadecanoyl-[acyl-carrier protein]. 3-Oxostearoyl-[acp] + NADPH + H+ <=> (3R)-3-Hydroxyoctadecanoyl-[acyl-carrier protein] + NADP+ (R07763, EC 1.1.1.100). Catalysed by 3-oxoacyl-[acyl-carrier protein] reductase: BJF97_07570, BJF97_10765, fabG, BJF97_15195, BJF97_23085, BJF97_24280, BJF97_27225.
  (3R)-3-Hydroxyoctadecanoyl-[acyl-carrier protein] <=> (2E)-Octadecenoyl-[acp]. (3R)-3-Hydroxyoctadecanoyl-[acyl-carrier protein] <=> (2E)-Octadecenoyl-[acp] + H2O (R07764, EC 2.3.1.-, 4.2.1.-). Catalysed by 3-hydroxyacyl-[acyl-carrier-protein] dehydratase: BJF97_05775.
  (2E)-Octadecenoyl-[acp] <=> Octadecanoyl-[acyl-carrier protein]. (2E)-Octadecenoyl-[acp] + NADH + H+ <=> Octadecanoyl-[acyl-carrier protein] + NAD+ (R07765, EC 1.3.1.9). Catalysed by enoyl-[acyl-carrier protein] reductase I: BJF97_12805.
  Octanoic acid <=> [Lipoyl-carrier protein E2]-N6-octanoyl-L-lysine. ATP + Octanoic acid + Lipoyl-carrier protein E2 <=> [Lipoyl-carrier protein E2]-N6-octanoyl-L-lysine + AMP + Diphosphate (R12429, EC 6.3.1.20). Catalysed by lipoate---protein ligase: lplA (BJF97_04610).
  Retinol <=> Retinal. Retinol + NAD+ <=> Retinal + NADH + H+ (R02124, EC 1.1.1.1). Catalysed by S-(hydroxymethyl)glutathione dehydrogenase / alcohol dehydrogenase: BJF97_13800, BJF97_30515; alcohol dehydrogenase, propanol-preferring: BJF97_14325.
  CoA <=> Acyl-carrier protein. CoA + Apo-[acyl-carrier protein] <=> Adenosine 3',5'-bisphosphate + Acyl-carrier protein (R01625, EC 2.7.8.7, 2.7.8.-). Catalysed by holo-[acyl-carrier protein] synthase: acpS (BJF97_21680); enterobactin synthetase component D / holo-[acyl-carrier protein] synthase: BJF97_08220; 4'-phosphopantetheinyl transferase: BJF97_27235.
  Acyl-carrier protein <=> Pantetheine 4'-phosphate. Acyl-carrier protein + H2O <=> Pantetheine 4'-phosphate + Apo-[acyl-carrier protein] (R01623, EC 3.1.4.14). Catalysed by acyl carrier protein phosphodiesterase: BJF97_06820.
  Pantetheine 4'-phosphate <=> Dephospho-CoA. Dephospho-CoA + H2O <=> Pantetheine 4'-phosphate + AMP (R03036, EC 3.6.1.9). Catalysed by nucleoside triphosphate diphosphatase: BJF97_23410.
  Acetoacetyl-CoA <=> (S)-3-Hydroxybutanoyl-CoA. (S)-3-Hydroxybutanoyl-CoA + NADP+ <=> Acetoacetyl-CoA + NADPH + H+ (R01976, EC 1.1.1.157). Catalysed by 3-hydroxybutyryl-CoA dehydrogenase: BJF97_13670.
  (S)-3-Hydroxybutanoyl-CoA <=> (R)-3-Hydroxybutanoyl-CoA (R03276, EC 5.1.2.3). Catalysed by 3-hydroxyacyl-CoA dehydrogenase / enoyl-CoA hydratase / 3-hydroxybutyryl-CoA epimerase: BJF97_20830; 3-hydroxyacyl-CoA dehydrogenase / enoyl-CoA hydratase / 3-hydroxybutyryl-CoA epimerase / enoyl-CoA isomerase: BJF97_01155.
  Crotonoyl-CoA <=> Butanoyl-CoA. Butanoyl-CoA + NAD+ <=> Crotonoyl-CoA + NADH + H+ (R01171, EC 1.3.1.44). Catalysed by enoyl-[acyl-carrier protein] reductase / trans-2-enoyl-CoA reductase (NAD+): BJF97_31980.
  3-Oxopropanoate <=> beta-Alanine. beta-Alanine + 2-Oxoglutarate <=> 3-Oxopropanoate + L-Glutamate (R00908, EC 2.6.1.19, 2.6.1.55). Catalysed by 4-aminobutyrate aminotransferase: BJF97_27065; taurine---2-oxoglutarate transaminase: BJF97_08110.
  Propanoyl-CoA <=> Propanoyl phosphate. Propanoyl-CoA + Orthophosphate <=> Propanoyl phosphate + CoA (R00921, EC 2.3.1.222, 2.3.1.8). Catalysed by phosphate acetyltransferase: BJF97_20615; phosphate propanoyltransferase: BJF97_23760; putative phosphotransacetylase: BJF97_04015.
  Propanoyl-CoA <=> (S)-Methylmalonyl-CoA. (S)-Methylmalonyl-CoA <=> Propanoyl-CoA + CO2 (R00923, EC 4.1.1.-). Catalysed by methylmalonyl-CoA decarboxylase: BJF97_24740.
  Propanoyl-CoA <=> 2-Methylacetoacetyl-CoA. Propanoyl-CoA + Acetyl-CoA <=> CoA + 2-Methylacetoacetyl-CoA (R00927, EC 2.3.1.16). Catalysed by acetyl-CoA acyltransferase: fadA, fadI.
  Propanoyl-CoA <=> Succinyl-CoA. Propanoyl-CoA + Succinate <=> Succinyl-CoA + Propanoate (R11773, EC 2.8.3.27). Catalysed by propionyl-CoA:succinyl-CoA transferase: BJF97_24745.
  2,5-Dichloro-4-oxohex-2-enedioate <=> 2,5-Dichloro-carboxymethylenebut-2-en-4-olide. 2,5-Dichloro-carboxymethylenebut-2-en-4-olide + H2O <=> 2,5-Dichloro-4-oxohex-2-enedioate (R06835, EC 3.1.1.45). Catalysed by carboxymethylenebutenolidase: BJF97_01080.
  Fumarate <=> L-Aspartate. L-Aspartate <=> Fumarate + Ammonia (R00490, EC 4.3.1.1). Catalysed by aspartate ammonia-lyase: BJF97_03050.
  L-Glutamate <=> L-Glutamine. L-Glutamine + H2O <=> L-Glutamate + Ammonia (R00256, EC 3.5.1.2, 6.3.5.5). Catalysed by glutaminase: BJF97_08990, BJF97_15455; carbamoyl-phosphate synthase large subunit: BJF97_04940; carbamoyl-phosphate synthase small subunit: BJF97_04935.
  2-Oxoglutaramate <=> 2-Oxoglutarate. 2-Oxoglutaramate + H2O <=> 2-Oxoglutarate + Ammonia (R00269, EC 3.5.1.3). Catalysed by omega-amidase: BJF97_05980.
  L-Glutamate <=> D-Glutamate (R00260, EC 5.1.1.3). Catalysed by glutamate racemase: BJF97_00690.
  2-Oxoglutarate <=> L-Glutamate. 2 L-Glutamate + NADP+ <=> L-Glutamine + 2-Oxoglutarate + NADPH + H+ (R00114, EC 1.4.1.13). Catalysed by glutamate synthase (NADPH) large chain: BJF97_26045; glutamate synthase (NADPH) small chain: BJF97_26050.
  L-Glutamate <=> (S)-1-Pyrroline-5-carboxylate. (S)-1-Pyrroline-5-carboxylate + NAD+ + 2 H2O <=> L-Glutamate + NADH + H+ (R00707, EC 1.2.1.88). Catalysed by RHH-type transcriptional regulator, proline utilization regulon repressor / proline dehydrogenase / delta 1-pyrroline-5-carboxylate dehydrogenase: putA.
  2-Oxoglutarate <=> L-Glutamate. L-Glutamate + NAD+ + H2O <=> 2-Oxoglutarate + Ammonia + NADH + H+ (R00243, EC 1.4.1.3). Catalysed by glutamate dehydrogenase (NAD(P)+): BJF97_12990, BJF97_13740.
  2-Hydroxy-3-oxopropanoate <=> 2-Dehydro-3-deoxy-D-glucarate. 2-Hydroxy-3-oxopropanoate + Pyruvate <=> 2-Dehydro-3-deoxy-D-glucarate (R03277, EC 4.1.2.20). Catalysed by 2-dehydro-3-deoxyglucarate aldolase: BJF97_25645.
  Glyoxylate <=> Glycolate. Glycolate + NADP+ <=> Glyoxylate + NADPH + H+ (R00465, EC 1.1.1.79). Catalysed by glyoxylate/hydroxypyruvate/2-ketogluconate reductase: BJF97_27725; glyoxylate/hydroxypyruvate reductase: BJF97_11390, BJF97_22435.
  (4R)-4-Hydroxy-2-oxoglutarate <=> L-erythro-4-Hydroxyglutamate. L-erythro-4-Hydroxyglutamate + 2-Oxoglutarate <=> (4R)-4-Hydroxy-2-oxoglutarate + L-Glutamate (R05052, EC 2.6.1.1). Catalysed by aspartate aminotransferase: BJF97_07620, BJF97_10715, BJF97_13020; aspartate aminotransferase: BJF97_10435.
  L-erythro-4-Hydroxyglutamate <=> L-1-Pyrroline-3-hydroxy-5-carboxylate. L-1-Pyrroline-3-hydroxy-5-carboxylate + NAD+ + 2 H2O <=> L-erythro-4-Hydroxyglutamate + NADH + H+ (R04444, EC 1.2.1.88). Catalysed by RHH-type transcriptional regulator, proline utilization regulon repressor / proline dehydrogenase / delta 1-pyrroline-5-carboxylate dehydrogenase: putA.
  L-erythro-4-Hydroxyglutamate <=> L-1-Pyrroline-3-hydroxy-5-carboxylate. L-1-Pyrroline-3-hydroxy-5-carboxylate + NADP+ + 2 H2O <=> L-erythro-4-Hydroxyglutamate + NADPH + H+ (R04445, EC 1.2.1.88). Catalysed by RHH-type transcriptional regulator, proline utilization regulon repressor / proline dehydrogenase / delta 1-pyrroline-5-carboxylate dehydrogenase: putA.
  L-erythro-4-Hydroxyglutamate <=> L-4-Hydroxyglutamate semialdehyde. L-erythro-4-Hydroxyglutamate + NADH + H+ <=> L-4-Hydroxyglutamate semialdehyde + NAD+ + H2O (R05051, EC 1.2.1.88). Catalysed by RHH-type transcriptional regulator, proline utilization regulon repressor / proline dehydrogenase / delta 1-pyrroline-5-carboxylate dehydrogenase: putA.
  Glycolaldehyde <=> Glycolate. Glycolaldehyde + NAD+ + H2O <=> Glycolate + NADH + H+ (R01333, EC 1.2.1.21). Catalysed by lactaldehyde dehydrogenase / glycolaldehyde dehydrogenase: BJF97_13750.
  Pyridoxine <=> Pyridoxine phosphate. ATP + Pyridoxine <=> ADP + Pyridoxine phosphate (R01909, EC 2.7.1.35). Catalysed by pyridoxine kinase: BJF97_16175, pdxK (BJF97_21065).
  Pyridoxine <=> Pyridoxine phosphate. Pyridoxine + Orthophosphate <=> Pyridoxine phosphate + H2O (R01911, EC 3.1.3.74). Catalysed by sugar-phosphatase / pyridoxal phosphatase: BJF97_01055.
  Glycine <=> L-2-Amino-3-oxobutanoic acid. Acetyl-CoA + Glycine <=> CoA + L-2-Amino-3-oxobutanoic acid (R00371, EC 2.3.1.29). Catalysed by glycine C-acetyltransferase: BJF97_28020.
  Glycine <=> L-Threonine. L-Threonine <=> Glycine + Acetaldehyde (R00751, EC 4.1.2.48). Catalysed by threonine aldolase: BJF97_10135.
  L-Threonine <=> L-2-Amino-3-oxobutanoic acid. L-Threonine + NAD+ <=> L-2-Amino-3-oxobutanoic acid + NADH + H+ (R01465, EC 1.1.1.103). Catalysed by threonine 3-dehydrogenase: BJF97_28015.
  Ammonia <=> Hydroxylamine. Ammonia + NAD+ + H2O <=> Hydroxylamine + NADH + H+ (R00143, EC 1.7.99.1). Catalysed by hydroxylamine reductase: BJF97_10155.
  Ammonia <=> Carbamoyl phosphate. ATP + Ammonia + HCO3- <=> ADP + Carbamoyl phosphate + H2O (R00150, EC 2.7.2.2). Catalysed by carbamate kinase: BJF97_17460.
  Carbamoyl phosphate + Oxamate <=> Oxalureate. Carbamoyl phosphate + Oxamate <=> Orthophosphate + Oxalureate (R02937, EC 2.1.3.5). Catalysed by oxamate carbamoyltransferase: BJF97_11060.
  Acetate <=> Acetyl adenylate. ATP + Acetate <=> Diphosphate + Acetyl adenylate (R00316, EC 6.2.1.1). Catalysed by acetyl-CoA synthetase: BJF97_01850.
  Acetyl adenylate <=> Acetyl-CoA. Acetyl adenylate + CoA <=> AMP + Acetyl-CoA (R00236, EC 6.2.1.1). Catalysed by acetyl-CoA synthetase: BJF97_01850.
  Acetaldehyde <=> Acetate. Acetaldehyde + NADP+ + H2O <=> Acetate + NADPH + H+ (R00711, EC 1.2.1.-). Catalysed by aldehyde dehydrogenase: BJF97_22535.
  Acetaldehyde <=> Phosphonoacetaldehyde. Phosphonoacetaldehyde + H2O <=> Acetaldehyde + Orthophosphate (R00747, EC 3.11.1.1). Catalysed by phosphonoacetaldehyde hydrolase: BJF97_28540.
  Methylphosphonate <=> alpha-D-Ribose 1-methylphosphonate 5-triphosphate. ATP + Methylphosphonate <=> alpha-D-Ribose 1-methylphosphonate 5-triphosphate + Adenine (R10185, EC 2.7.8.37). Catalysed by alpha-D-ribose 1-methylphosphonate 5-triphosphate synthase subunit PhnL: BJF97_01930; alpha-D-ribose 1-methylphosphonate 5-triphosphate synthase subunit PhnI: BJF97_01945; alpha-D-ribose 1-methylphosphonate 5-triphosphate synthase subunit PhnH: BJF97_01950; alpha-D-ribose 1-methylphosphonate 5-triphosphate synthase subunit PhnG: BJF97_01955.
  alpha-D-Ribose 1-methylphosphonate 5-triphosphate <=> alpha-D-Ribose 1-methylphosphonate 5-phosphate. alpha-D-Ribose 1-methylphosphonate 5-triphosphate + H2O <=> alpha-D-Ribose 1-methylphosphonate 5-phosphate + Diphosphate (R10186, EC 3.6.1.63). Catalysed by alpha-D-ribose 1-methylphosphonate 5-triphosphate diphosphatase: BJF97_01925.
  alpha-D-Ribose 1-methylphosphonate 5-phosphate <=> alpha-D-Ribose 1,2-cyclic phosphate 5-phosphate. alpha-D-Ribose 1-methylphosphonate 5-phosphate + S-Adenosyl-L-methionine + Reduced acceptor <=> alpha-D-Ribose 1,2-cyclic phosphate 5-phosphate + Methane + L-Methionine + 5'-Deoxyadenosine + Acceptor (R10204, EC 4.7.1.1). Catalysed by alpha-D-ribose 1-methylphosphonate 5-phosphate C-P lyase: BJF97_01940.
  alpha-D-Ribose 1,2-cyclic phosphate 5-phosphate <=> D-Ribose 1,5-bisphosphate. alpha-D-Ribose 1,2-cyclic phosphate 5-phosphate + H2O <=> D-Ribose 1,5-bisphosphate (R10205, EC 3.1.4.55). Catalysed by phosphoribosyl 1,2-cyclic phosphate phosphodiesterase: BJF97_01915.
  D-Ribose 1,5-bisphosphate <=> 5-Phospho-alpha-D-ribose 1-diphosphate. D-Ribose 1,5-bisphosphate + ATP <=> 5-Phospho-alpha-D-ribose 1-diphosphate + ADP (R06836, EC 2.7.4.23). Catalysed by ribose 1,5-bisphosphokinase: BJF97_01920.
  (S)-Lactate <=> Lactoyl-CoA. Lactoyl-CoA + Propanoate <=> (S)-Lactate + Propanoyl-CoA (R01449, EC 2.8.3.1). Catalysed by propionate CoA-transferase: BJF97_24275.
  Methylglyoxal <=> Pyruvate. Methylglyoxal + NAD+ + H2O <=> Pyruvate + NADH + H+ (R00203, EC 1.2.1.22). Catalysed by lactaldehyde dehydrogenase / glycolaldehyde dehydrogenase: BJF97_13750.
  Acetyl phosphate <=> Acetate. Acetyl phosphate + H2O <=> Acetate + Orthophosphate (R00317, EC 3.6.1.7). Catalysed by acylphosphatase: BJF97_10640.
  Pyruvate <=> Acetyl-CoA. Acetyl-CoA + Formate <=> CoA + Pyruvate (R00212, EC 2.3.1.54). Catalysed by formate C-acetyltransferase: BJF97_10305.
  Pyruvate <=> (S)-Lactate. (S)-Lactate + NAD+ <=> Pyruvate + NADH + H+ (R00703, EC 1.1.1.27). Catalysed by L-lactate dehydrogenase: BJF97_15475.
  Pyruvate <=> (R)-Lactate. (R)-Lactate + NAD+ <=> Pyruvate + NADH + H+ (R00704, EC 1.1.1.28). Catalysed by D-lactate dehydrogenase (quinone): BJF97_19800; D-lactate dehydrogenase: BJF97_13395.
  Pyruvate <=> L-Cysteine. L-Cysteine + H2O <=> Hydrogen sulfide + Pyruvate + Ammonia (R00782, EC 4.4.1.1, 4.4.1.13, 4.4.1.28). Catalysed by cystathionine gamma-lyase: BJF97_25025; cysteine-S-conjugate beta-lyase: BJF97_25105; cysteine-S-conjugate beta-lyase: BJF97_16075; L-cysteine desulfidase: BJF97_07100.
  L-Cystine <=> Thiocysteine. L-Cystine + H2O <=> Pyruvate + Ammonia + Thiocysteine (R02408, EC 4.4.1.1, 4.4.1.13). Catalysed by cystathionine gamma-lyase: BJF97_25025; cysteine-S-conjugate beta-lyase: BJF97_25105; cysteine-S-conjugate beta-lyase: BJF97_16075.
  L-Cysteate <=> 3-Sulfopyruvate. L-Cysteate + 2-Oxoglutarate <=> 3-Sulfopyruvate + L-Glutamate (R02433, EC 2.6.1.1). Catalysed by aspartate aminotransferase: BJF97_07620, BJF97_10715, BJF97_13020; aspartate aminotransferase: BJF97_10435.
  D-Alanine <=> D-Alanyl-D-alanine. ATP + 2 D-Alanine <=> ADP + Orthophosphate + D-Alanyl-D-alanine (R01150, EC 6.3.2.4). Catalysed by D-alanine-D-alanine ligase: ddl (BJF97_05210), BJF97_06655.
  Pyruvate <=> Mercaptopyruvate. Mercaptopyruvate + Thioredoxin <=> Hydrogen sulfide + Pyruvate + Thioredoxin disulfide (R03105, EC 2.8.1.2). Catalysed by thiosulfate/3-mercaptopyruvate sulfurtransferase: BJF97_21510.
  L-Cysteine <=> D-Cysteine (R00903, EC 5.1.1.10). Catalysed by amino-acid racemase: BJF97_23995.
  D-Cysteine <=> Pyruvate. D-Cysteine + H2O <=> Hydrogen sulfide + Ammonia + Pyruvate (R01874, EC 4.4.1.15). Catalysed by D-cysteine desulfhydrase: BJF97_18315.
  Pyruvate <=> Acetate. Pyruvate + Ubiquinone + H2O <=> Acetate + Ubiquinol + CO2 (R03145, EC 1.2.5.1). Catalysed by pyruvate dehydrogenase (quinone): BJF97_10140.
  3-Sulfinylpyruvate <=> 3-Sulfino-L-alanine. 3-Sulfino-L-alanine + 2-Oxoglutarate <=> 3-Sulfinylpyruvate + L-Glutamate (R02619, EC 2.6.1.1). Catalysed by aspartate aminotransferase: BJF97_07620, BJF97_10715, BJF97_13020; aspartate aminotransferase: BJF97_10435.
  L-Cysteine + [Enzyme]-cysteine <=> [Enzyme]-S-sulfanylcysteine. [Enzyme]-cysteine + L-Cysteine <=> [Enzyme]-S-sulfanylcysteine + L-Alanine (R07460, EC 2.8.1.7). Catalysed by cysteine desulfurase: BJF97_19200, BJF97_21555, BJF97_23355.
  Taurine <=> Sulfoacetaldehyde. Taurine + 2-Oxoglutarate <=> Sulfoacetaldehyde + L-Glutamate (R01684, EC 2.6.1.55). Catalysed by taurine---2-oxoglutarate transaminase: BJF97_08110.
  Sulfoacetaldehyde <=> 2-Hydroxyethanesulfonate. Sulfoacetaldehyde + NADPH + H+ <=> 2-Hydroxyethanesulfonate + NADP+ (R02600, EC 1.1.1.313). Catalysed by sulfoacetaldehyde reductase: BJF97_08105.
  Pyruvate <=> (R)-Lactate. (R)-Lactate + Quinone <=> Pyruvate + Hydroquinone (R11591, EC 1.1.5.12). Catalysed by D-lactate dehydrogenase (quinone): BJF97_19800.
  Mercaptopyruvate <=> L-Cysteine. L-Cysteine + 2-Oxoglutarate <=> Mercaptopyruvate + Glutamate (R00896, EC 2.6.1.1). Catalysed by aspartate aminotransferase: BJF97_07620, BJF97_10715, BJF97_13020; aspartate aminotransferase: BJF97_10435.
  Methylglyoxal <=> Hydroxyacetone. Methylglyoxal + NADPH + H+ <=> Hydroxyacetone + NADP+ (R02528, EC 1.1.1.-). Catalysed by NADP-dependent alcohol dehydrogenase: BJF97_25120.
  Phosphoenolpyruvate <=> Pyruvate. Nucleoside triphosphate + Pyruvate <=> NDP + Phosphoenolpyruvate (R02320, EC 2.7.1.40). Catalysed by pyruvate kinase: BJF97_16905, BJF97_18050.
  Oxaloacetate <=> L-Aspartate. L-Aspartate + H2O + Oxygen <=> Oxaloacetate + Ammonia + Hydrogen peroxide (R00357, EC 1.4.3.16). Catalysed by L-aspartate oxidase: BJF97_21735.
  Oxaloacetate <=> Pyruvate. Oxaloacetate + 2 Sodium cation <=> Pyruvate + CO2 + 2 Sodium cation (R12212, EC 7.2.4.2). Catalysed by oxaloacetate decarboxylase (Na+ extruding) subunit alpha: BJF97_04890, BJF97_26135; oxaloacetate decarboxylase (Na+ extruding) subunit gamma: BJF97_26140; carboxybiotin decarboxylase: BJF97_04885.
  L-Threonine <=> L-Threonine O-3-phosphate. L-Threonine + ATP <=> L-Threonine O-3-phosphate + ADP (R06531, EC 2.7.1.177). Catalysed by L-threonine kinase: BJF97_23815.
  L-Threonine O-3-phosphate <=> D-1-Aminopropan-2-ol O-phosphate. L-Threonine O-3-phosphate <=> D-1-Aminopropan-2-ol O-phosphate + CO2 (R06530, EC 4.1.1.81). Catalysed by threonine-phosphate decarboxylase: BJF97_23820.
  2-Oxoglutarate <=> Succinyl-CoA. 2-Oxoglutarate + CoA + NAD+ <=> Succinyl-CoA + CO2 + NADH + H+ (R08549, EC 1.2.1.105). Catalysed by 2-oxoglutarate dehydrogenase E1 component: BJF97_08945; dihydrolipoyl dehydrogenase: BJF97_05330, BJF97_14665; 2-oxoglutarate dehydrogenase E2 component (dihydrolipoamide succinyltransferase): BJF97_08950.

This pathway is Metabolic pathways - Klebsiella sp. LTGPAF-6F.
KEGG pathway kll01100
